Pathway: Biosynthesis of amino acids - Candidatus Xiphinematobacter sp. Idaho Grape
KEGG pathway xii01230
Organism: Candidatus Xiphinematobacter sp. Idaho Grape (Prokaryotes > Bacteria > Verrucomicrobiota > Xiphinematobacter)
The steps and any description are KEGG's general ones. This genome's genes are matched to them by orthology.
Class: Pathway map

[Valine/isoleucine biosynthesis, pyruvate => valine / 2-oxobutanoate => isoleucine (module M00019, complete in this genome)]
1. Pyruvate => (S)-2-Acetolactate. (S)-2-Acetolactate + CO2 <=> 2 Pyruvate (R00226, EC 2.2.1.6). Catalysed by acetolactate synthase I/II/III large subunit: ilvB (AMD24_00194); acetolactate synthase I/III small subunit: ilvH (AMD24_00280).
2. (S)-2-Acetolactate <=> 3-Hydroxy-3-methyl-2-oxobutanoic acid (R05071, EC 1.1.1.86). Catalysed by ketol-acid reductoisomerase: ilvC (AMD24_00279).
3. 3-Hydroxy-3-methyl-2-oxobutanoic acid => (R)-2,3-Dihydroxy-3-methylbutanoate. (R)-2,3-Dihydroxy-3-methylbutanoate + NADP+ <=> 3-Hydroxy-3-methyl-2-oxobutanoic acid + NADPH + H+ (R04440, EC 1.1.1.86). Catalysed by ketol-acid reductoisomerase: ilvC.
- Alternative to steps 2-3: (S)-2-Acetolactate => (R)-2,3-Dihydroxy-3-methylbutanoate. (R)-2,3-Dihydroxy-3-methylbutanoate + NADP+ <=> (S)-2-Acetolactate + NADPH + H+ (R04439, EC 1.1.1.86). Catalysed by ketol-acid reductoisomerase: ilvC.
4. (R)-2,3-Dihydroxy-3-methylbutanoate => 3-Methyl-2-oxobutanoic acid. (R)-2,3-Dihydroxy-3-methylbutanoate <=> 3-Methyl-2-oxobutanoic acid + H2O (R04441, EC 4.2.1.9). Catalysed by dihydroxy-acid dehydratase: ilvD (AMD24_00838).
5. 3-Methyl-2-oxobutanoic acid <=> L-Valine. L-Valine + 2-Oxoglutarate <=> 3-Methyl-2-oxobutanoic acid + L-Glutamate (R01214, EC 2.6.1.42). Catalysed by branched-chain amino acid aminotransferase: ilvE (AMD24_00072).
6. New starting compound: 2-Oxobutanoate => (S)-2-Aceto-2-hydroxybutanoate. Pyruvate + 2-Oxobutanoate <=> (S)-2-Aceto-2-hydroxybutanoate + CO2 (R08648, EC 2.2.1.6). Catalysed by acetolactate synthase I/II/III large subunit: ilvB; acetolactate synthase I/III small subunit: ilvH.
7. (S)-2-Aceto-2-hydroxybutanoate <=> (R)-3-Hydroxy-3-methyl-2-oxopentanoate (R05069, EC 1.1.1.86). Catalysed by ketol-acid reductoisomerase: ilvC.
8. (R)-3-Hydroxy-3-methyl-2-oxopentanoate => (R)-2,3-Dihydroxy-3-methylpentanoate. (R)-2,3-Dihydroxy-3-methylpentanoate + NADP+ <=> (R)-3-Hydroxy-3-methyl-2-oxopentanoate + NADPH + H+ (R05068, EC 1.1.1.86). Catalysed by ketol-acid reductoisomerase: ilvC.
9. (R)-2,3-Dihydroxy-3-methylpentanoate => (S)-3-Methyl-2-oxopentanoic acid. (R)-2,3-Dihydroxy-3-methylpentanoate <=> (S)-3-Methyl-2-oxopentanoic acid + H2O (R05070, EC 4.2.1.9). Catalysed by dihydroxy-acid dehydratase: ilvD.
10. (S)-3-Methyl-2-oxopentanoic acid <=> L-Isoleucine. L-Isoleucine + 2-Oxoglutarate <=> (S)-3-Methyl-2-oxopentanoic acid + L-Glutamate (R02199, EC 2.6.1.42). Catalysed by branched-chain amino acid aminotransferase: ilvE.

[Lysine biosynthesis, DAP aminotransferase pathway, aspartate => lysine (module M00527, complete in this genome)]
1. L-Aspartate => 4-Phospho-L-aspartate. ATP + L-Aspartate <=> ADP + 4-Phospho-L-aspartate (R00480, EC 2.7.2.4). Catalysed by aspartate kinase: lysC (AMD24_00275).
2. 4-Phospho-L-aspartate => L-Aspartate 4-semialdehyde. L-Aspartate 4-semialdehyde + Orthophosphate + NADP+ <=> 4-Phospho-L-aspartate + NADPH + H+ (R02291, EC 1.2.1.11). Catalysed by aspartate-semialdehyde dehydrogenase: asd (AMD24_00156).
3. L-Aspartate 4-semialdehyde => (2S,4S)-4-Hydroxy-2,3,4,5-tetrahydrodipicolinate. L-Aspartate 4-semialdehyde + Pyruvate <=> (2S,4S)-4-Hydroxy-2,3,4,5-tetrahydrodipicolinate + H2O (R10147, EC 4.3.3.7). Catalysed by 4-hydroxy-tetrahydrodipicolinate synthase: dapA (AMD24_00659).
4. (2S,4S)-4-Hydroxy-2,3,4,5-tetrahydrodipicolinate => 2,3,4,5-Tetrahydrodipicolinate. 2,3,4,5-Tetrahydrodipicolinate + NAD+ + H2O <=> (2S,4S)-4-Hydroxy-2,3,4,5-tetrahydrodipicolinate + NADH + H+ (R04198, EC 1.17.1.8). Catalysed by 4-hydroxy-tetrahydrodipicolinate reductase: dapB (AMD24_00658). Alternatively: 2,3,4,5-Tetrahydrodipicolinate + NADP+ + H2O <=> (2S,4S)-4-Hydroxy-2,3,4,5-tetrahydrodipicolinate + NADPH + H+ (R04199, EC 1.17.1.8). Catalysed by 4-hydroxy-tetrahydrodipicolinate reductase: dapB.
5. 2,3,4,5-Tetrahydrodipicolinate => LL-2,6-Diaminoheptanedioate. LL-2,6-Diaminoheptanedioate + 2-Oxoglutarate <=> 2,3,4,5-Tetrahydrodipicolinate + L-Glutamate + H2O (R07613, EC 2.6.1.83). Catalysed by LL-diaminopimelate aminotransferase: dapL (AMD24_00086).
6. LL-2,6-Diaminoheptanedioate <=> meso-2,6-Diaminoheptanedioate (R02735, EC 5.1.1.7). Catalysed by diaminopimelate epimerase: dapF (AMD24_00660).
7. meso-2,6-Diaminoheptanedioate => L-Lysine. meso-2,6-Diaminoheptanedioate <=> L-Lysine + CO2 (R00451, EC 4.1.1.20). Catalysed by diaminopimelate decarboxylase: lysA (AMD24_00525).

[Tryptophan biosynthesis, chorismate => tryptophan (module M00023, complete in this genome)]
1. Chorismate => Anthranilate. Chorismate + Ammonia <=> Anthranilate + Pyruvate + H2O (R00985, EC 4.1.3.27). Catalysed by anthranilate synthase component I: trpE (AMD24_00544); anthranilate synthase component II: pabA (AMD24_00545). Alternatively: Chorismate + L-Glutamine <=> Anthranilate + Pyruvate + L-Glutamate (R00986, EC 4.1.3.27). Catalysed by anthranilate synthase component I: trpE; anthranilate synthase component II: pabA.
2. Anthranilate => N-(5-Phospho-D-ribosyl)anthranilate. N-(5-Phospho-D-ribosyl)anthranilate + Diphosphate <=> Anthranilate + 5-Phospho-alpha-D-ribose 1-diphosphate (R01073, EC 2.4.2.18). Catalysed by anthranilate phosphoribosyltransferase: trpD2 (AMD24_00094).
3. N-(5-Phospho-D-ribosyl)anthranilate <=> 1-(2-Carboxyphenylamino)-1-deoxy-D-ribulose 5-phosphate (R03509, EC 5.3.1.24). Catalysed by phosphoribosylanthranilate isomerase: trpF (AMD24_00642).
4. 1-(2-Carboxyphenylamino)-1-deoxy-D-ribulose 5-phosphate => Indoleglycerol phosphate. 1-(2-Carboxyphenylamino)-1-deoxy-D-ribulose 5-phosphate <=> Indoleglycerol phosphate + CO2 + H2O (R03508, EC 4.1.1.48). Catalysed by indole-3-glycerol phosphate synthase: trpC (AMD24_00106).
5. Indoleglycerol phosphate => L-Tryptophan. L-Serine + Indoleglycerol phosphate <=> L-Tryptophan + D-Glyceraldehyde 3-phosphate + H2O (R02722, EC 4.2.1.20). Catalysed by tryptophan synthase alpha chain: trpA (AMD24_00661); tryptophan synthase beta chain: trpB (AMD24_00050).

[Threonine biosynthesis, aspartate => homoserine => threonine (module M00018, complete in this genome)]
1. L-Aspartate => 4-Phospho-L-aspartate. Reaction R00480 (lysC), as in step 1 of module M00527.
2. 4-Phospho-L-aspartate => L-Aspartate 4-semialdehyde. Reaction R02291 (asd), as in step 2 of module M00527.
3. L-Aspartate 4-semialdehyde => L-Homoserine. L-Homoserine + NAD+ <=> L-Aspartate 4-semialdehyde + NADH + H+ (R01773, EC 1.1.1.3). Catalysed by homoserine dehydrogenase: hom (AMD24_00277). Alternatively: L-Homoserine + NADP+ <=> L-Aspartate 4-semialdehyde + NADPH + H+ (R01775, EC 1.1.1.3). Catalysed by homoserine dehydrogenase: hom.
4. L-Homoserine => O-Phospho-L-homoserine. ATP + L-Homoserine <=> ADP + O-Phospho-L-homoserine (R01771, EC 2.7.1.39). Catalysed by homoserine kinase: thrB (AMD24_00260).
5. O-Phospho-L-homoserine => L-Threonine. O-Phospho-L-homoserine + H2O <=> L-Threonine + Orthophosphate (R01466, EC 4.2.3.1). Catalysed by threonine synthase: thrC_1 (AMD24_00276), thrC_2 (AMD24_00418).

[Ornithine biosynthesis, glutamate => ornithine (module M00028, complete in this genome)]
1. L-Glutamate => N-Acetyl-L-glutamate. Acetyl-CoA + L-Glutamate <=> CoA + N-Acetyl-L-glutamate (R00259, EC 2.3.1.1). Catalysed by glutamate N-acetyltransferase / amino-acid N-acetyltransferase: argJ (AMD24_00449); amino-acid N-acetyltransferase: argA (AMD24_00342).
2. N-Acetyl-L-glutamate => N-Acetyl-L-glutamate 5-phosphate. ATP + N-Acetyl-L-glutamate <=> ADP + N-Acetyl-L-glutamate 5-phosphate (R02649, EC 2.7.2.8). Catalysed by acetylglutamate kinase: argB (AMD24_00450).
3. N-Acetyl-L-glutamate 5-phosphate => N-Acetyl-L-glutamate 5-semialdehyde. N-Acetyl-L-glutamate 5-semialdehyde + Orthophosphate + NADP+ <=> N-Acetyl-L-glutamate 5-phosphate + NADPH + H+ (R03443, EC 1.2.1.38). Catalysed by N-acetyl-gamma-glutamyl-phosphate reductase: argC (AMD24_00448).
4. N-Acetyl-L-glutamate 5-semialdehyde => N-Acetylornithine. N-Acetylornithine + 2-Oxoglutarate <=> N-Acetyl-L-glutamate 5-semialdehyde + L-Glutamate (R02283, EC 2.6.1.11). Catalysed by acetylornithine/N-succinyldiaminopimelate aminotransferase: aruC (AMD24_00763).
5. N-Acetylornithine => L-Ornithine. N-Acetylornithine + L-Glutamate <=> L-Ornithine + N-Acetyl-L-glutamate (R02282, EC 2.3.1.35). Catalysed by glutamate N-acetyltransferase / amino-acid N-acetyltransferase: argJ.

[Citrate cycle, first carbon oxidation, oxaloacetate => 2-oxoglutarate (module M00010, complete in this genome)]
1. Oxaloacetate + Acetyl-CoA => Citrate. Citrate + CoA <=> Acetyl-CoA + H2O + Oxaloacetate (R00351, EC 2.3.3.5). Catalysed by 2-methylcitrate synthase: citZ (AMD24_00320).
2. Citrate => Isocitrate. Citrate <=> cis-Aconitate + H2O (R01325, EC 4.2.1.3). Catalysed by aconitate hydratase A / 2-methylisocitrate dehydratase: citB (AMD24_00794). Then: Isocitrate <=> cis-Aconitate + H2O (R01900, EC 4.2.1.3). Catalysed by aconitate hydratase A / 2-methylisocitrate dehydratase: citB. Alternatively: Citrate <=> Isocitrate (R01324, EC 4.2.1.3). Catalysed by aconitate hydratase A / 2-methylisocitrate dehydratase: citB.
3. Isocitrate => 2-Oxoglutarate. Isocitrate + NADP+ <=> Oxalosuccinate + NADPH + H+ (R01899, EC 1.1.1.42). Catalysed by isocitrate dehydrogenase: icd (AMD24_00030). Then: Oxalosuccinate <=> 2-Oxoglutarate + CO2 (R00268, EC 1.1.1.42). Catalysed by isocitrate dehydrogenase: icd. Alternatively: Isocitrate + NADP+ <=> 2-Oxoglutarate + CO2 + NADPH + H+ (R00267, EC 1.1.1.42). Catalysed by isocitrate dehydrogenase: icd.

[Arginine biosynthesis, ornithine => arginine (module M00844, complete in this genome)]
1. Carbamoyl phosphate + L-Ornithine => L-Citrulline. Carbamoyl phosphate + L-Ornithine <=> Orthophosphate + L-Citrulline (R01398, EC 2.1.3.3). Catalysed by ornithine carbamoyltransferase: argF (AMD24_00764).
2. L-Citrulline + L-Aspartate => N-(L-Arginino)succinate. ATP + L-Citrulline + L-Aspartate <=> AMP + Diphosphate + N-(L-Arginino)succinate (R01954, EC 6.3.4.5). Catalysed by argininosuccinate synthase: argG (AMD24_00434).
3. N-(L-Arginino)succinate => L-Arginine + Fumarate. N-(L-Arginino)succinate <=> Fumarate + L-Arginine (R01086, EC 4.3.2.1). Catalysed by argininosuccinate lyase: argH1 (AMD24_00554).

[Shikimate pathway, phosphoenolpyruvate + erythrose-4P => chorismate (module M00022, partly present)]
1. Phosphoenolpyruvate + D-Erythrose 4-phosphate => 2-Dehydro-3-deoxy-D-arabino-heptonate 7-phosphate. Phosphoenolpyruvate + D-Erythrose 4-phosphate + H2O <=> 2-Dehydro-3-deoxy-D-arabino-heptonate 7-phosphate + Orthophosphate (R01826, EC 2.5.1.54). Catalysed by 3-deoxy-7-phosphoheptulonate synthase: aroF (AMD24_00428).
2. 2-Dehydro-3-deoxy-D-arabino-heptonate 7-phosphate => 3-Dehydroquinate. 2-Dehydro-3-deoxy-D-arabino-heptonate 7-phosphate <=> 3-Dehydroquinate + Orthophosphate (R03083, EC 4.2.3.4). Catalysed by 3-dehydroquinate synthase: aroB (AMD24_00696).
3. 3-Dehydroquinate => 3-Dehydroshikimate. 3-Dehydroquinate <=> 3-Dehydroshikimate + H2O (R03084, EC 4.2.1.10). Catalysed by 3-dehydroquinate dehydratase I: quiB (AMD24_00128).
4. 3-Dehydroshikimate => Shikimate. Reaction R02413. No gene is listed for this step.
5. Shikimate => Shikimate 3-phosphate. ATP + Shikimate <=> ADP + Shikimate 3-phosphate (R02412, EC 2.7.1.71). Catalysed by shikimate kinase: aroK (AMD24_00752).
6. Shikimate 3-phosphate => 5-O-(1-Carboxyvinyl)-3-phosphoshikimate. Phosphoenolpyruvate + Shikimate 3-phosphate <=> Orthophosphate + 5-O-(1-Carboxyvinyl)-3-phosphoshikimate (R03460, EC 2.5.1.19). Catalysed by 3-phosphoshikimate 1-carboxyvinyltransferase: aroA (AMD24_00402).
7. 5-O-(1-Carboxyvinyl)-3-phosphoshikimate => Chorismate. 5-O-(1-Carboxyvinyl)-3-phosphoshikimate <=> Chorismate + Orthophosphate (R01714, EC 4.2.3.5). Catalysed by chorismate synthase: aroC (AMD24_00169).

[Histidine biosynthesis, PRPP => histidine (module M00026, partly present)]
1. 5-Phospho-alpha-D-ribose 1-diphosphate => 1-(5-Phospho-D-ribosyl)-ATP. 1-(5-Phospho-D-ribosyl)-ATP + Diphosphate <=> ATP + 5-Phospho-alpha-D-ribose 1-diphosphate (R01071, EC 2.4.2.17). Catalysed by ATP phosphoribosyltransferase: hisG (AMD24_00527).
2. 1-(5-Phospho-D-ribosyl)-ATP => Phosphoribosyl-AMP. Reaction R04035. No gene is listed for this step.
3. Phosphoribosyl-AMP => 5-(5-Phospho-D-ribosylaminoformimino)-1-(5-phosphoribosyl)-imidazole-4-carboxamide. Phosphoribosyl-AMP + H2O <=> 5-(5-Phospho-D-ribosylaminoformimino)-1-(5-phosphoribosyl)-imidazole-4-carboxamide (R04037, EC 3.5.4.19). Catalysed by phosphoribosyl-AMP cyclohydrolase: hisI (AMD24_00522).
4. 5-(5-Phospho-D-ribosylaminoformimino)-1-(5-phosphoribosyl)-imidazole-4-carboxamide <=> N-(5'-Phospho-D-1'-ribulosylformimino)-5-amino-1-(5''-phospho-D-ribosyl)-4-imidazolecarboxamide (R04640, EC 5.3.1.16). Catalysed by phosphoribosylformimino-5-aminoimidazole carboxamide ribotide isomerase: hisA (AMD24_00264).
5. N-(5'-Phospho-D-1'-ribulosylformimino)-5-amino-1-(5''-phospho-D-ribosyl)-4-imidazolecarboxamide => D-erythro-1-(Imidazol-4-yl)glycerol 3-phosphate. N-(5'-Phospho-D-1'-ribulosylformimino)-5-amino-1-(5''-phospho-D-ribosyl)-4-imidazolecarboxamide + L-Glutamine <=> D-erythro-1-(Imidazol-4-yl)glycerol 3-phosphate + 1-(5'-Phosphoribosyl)-5-amino-4-imidazolecarboxamide + L-Glutamate (R04558, EC 4.3.2.10). Catalysed by imidazole glycerol-phosphate synthase subunit HisF: hisF (AMD24_00076); imidazole glycerol-phosphate synthase subunit HisH: hisH1 (AMD24_00265).
6. D-erythro-1-(Imidazol-4-yl)glycerol 3-phosphate => 3-(Imidazol-4-yl)-2-oxopropyl phosphate. D-erythro-1-(Imidazol-4-yl)glycerol 3-phosphate <=> 3-(Imidazol-4-yl)-2-oxopropyl phosphate + H2O (R03457, EC 4.2.1.19). Catalysed by imidazoleglycerol-phosphate dehydratase: hisB (AMD24_00266).
7. 3-(Imidazol-4-yl)-2-oxopropyl phosphate => L-Histidinol phosphate. Reaction R03243. No gene is listed for this step.
8. L-Histidinol phosphate => L-Histidinol. Reaction R03013. No gene is listed for this step.
9. L-Histidinol => L-Histidinal. L-Histidinol + NAD+ <=> L-Histidinal + NADH + H+ (R03012, EC 1.1.1.23). Catalysed by histidinol dehydrogenase: hisD (AMD24_00026).
10. L-Histidinal => L-Histidine. L-Histidinal + H2O + NAD+ <=> L-Histidine + NADH + H+ (R01163, EC 1.1.1.23). Catalysed by histidinol dehydrogenase: hisD.

[Glycolysis, core module involving three-carbon compounds (module M00002, partly present)]
1. Glycerone phosphate <=> D-Glyceraldehyde 3-phosphate. D-Glyceraldehyde 3-phosphate <=> Glycerone phosphate (R01015, EC 5.3.1.1). Catalysed by triosephosphate isomerase (TIM): tpiA (AMD24_00755).
2. D-Glyceraldehyde 3-phosphate <=> 3-Phospho-D-glyceroyl phosphate. D-Glyceraldehyde 3-phosphate + Orthophosphate + NAD+ <=> 3-Phospho-D-glyceroyl phosphate + NADH + H+ (R01061, EC 1.2.1.12). Catalysed by glyceraldehyde 3-phosphate dehydrogenase (phosphorylating): gap1 (AMD24_00753).
3. 3-Phospho-D-glyceroyl phosphate <=> 3-Phospho-D-glycerate. Reaction R01512. No gene is listed for this step.
4. 3-Phospho-D-glycerate <=> 2-Phospho-D-glycerate. 2-Phospho-D-glycerate <=> 3-Phospho-D-glycerate (R01518, EC 5.4.2.12). Catalysed by 2,3-bisphosphoglycerate-independent phosphoglycerate mutase: gpmI (AMD24_00122).
5. 2-Phospho-D-glycerate <=> Phosphoenolpyruvate. 2-Phospho-D-glycerate <=> Phosphoenolpyruvate + H2O (R00658, EC 4.2.1.11). Catalysed by enolase 1/2/3: eno (AMD24_00021).
6. Phosphoenolpyruvate => Pyruvate. ATP + Pyruvate <=> ADP + Phosphoenolpyruvate (R00200, EC 2.7.1.40). Catalysed by pyruvate kinase: pyk (AMD24_00324).

[Pentose phosphate pathway, non-oxidative phase, fructose-6P => ribose-5P (module M00007, partly present)]
1. D-Fructose 6-phosphate + D-Glyceraldehyde 3-phosphate <=> D-Erythrose 4-phosphate + D-Xylulose 5-phosphate (R01067, EC 2.2.1.1). Catalysed by transketolase: tkt (AMD24_00162).
2. D-Erythrose 4-phosphate + D-Fructose 6-phosphate <=> Sedoheptulose 7-phosphate + D-Glyceraldehyde 3-phosphate. Reaction R08575. No gene is listed for this step.
3. Sedoheptulose 7-phosphate + D-Glyceraldehyde 3-phosphate <=> D-Ribose 5-phosphate + D-Xylulose 5-phosphate (R01641, EC 2.2.1.1). Catalysed by transketolase: tkt.
4. D-Xylulose 5-phosphate <=> D-Ribulose 5-phosphate. D-Ribulose 5-phosphate <=> D-Xylulose 5-phosphate (R01529, EC 5.1.3.1). Catalysed by ribulose-phosphate 3-epimerase: rpe (AMD24_00568).
5. D-Ribulose 5-phosphate <=> D-Ribose 5-phosphate. D-Ribose 5-phosphate <=> D-Ribulose 5-phosphate (R01056, EC 5.3.1.6). Catalysed by ribose 5-phosphate isomerase B: rpiB (AMD24_00572).

[Tyrosine biosynthesis, chorismate => HPP => tyrosine (module M00025, partly present)]
1. Chorismate <=> Prephenate (R01715, EC 5.4.99.5). Catalysed by chorismate mutase / prephenate dehydratase: pheA_1 (AMD24_00033), pheA_2 (AMD24_00112).
2. Prephenate => 3-(4-Hydroxyphenyl)pyruvate. Prephenate + NAD+ <=> 3-(4-Hydroxyphenyl)pyruvate + CO2 + NADH + H+ (R01728, EC 1.3.1.12). Catalysed by prephenate dehydrogenase: AMD24_00403.
3. 3-(4-Hydroxyphenyl)pyruvate => L-Tyrosine. L-Tyrosine + 2-Oxoglutarate <=> 3-(4-Hydroxyphenyl)pyruvate + L-Glutamate (R00734, EC 2.6.1.1). Catalysed by aspartate aminotransferase: AMD24_00416.

[Isoleucine biosynthesis, pyruvate => 2-oxobutanoate (module M00535, partly present)]
1. Pyruvate => (R)-2-Methylmalate. Reaction R07399. No gene is listed for this step.
2. (R)-2-Methylmalate => 2-Methylmaleate. (R)-2-Methylmalate <=> 2-Methylmaleate + H2O (R03896, EC 4.2.1.35). Catalysed by 3-isopropylmalate/(R)-2-methylmalate dehydratase large subunit: leuC (AMD24_00477); 3-isopropylmalate/(R)-2-methylmalate dehydratase small subunit: leuD (AMD24_00478).
3. 2-Methylmaleate => D-erythro-3-Methylmalate. 2-Methylmaleate + H2O <=> D-erythro-3-Methylmalate (R03898, EC 4.2.1.35). Catalysed by 3-isopropylmalate/(R)-2-methylmalate dehydratase large subunit: leuC; 3-isopropylmalate/(R)-2-methylmalate dehydratase small subunit: leuD.
4. D-erythro-3-Methylmalate => 2-Oxobutanoate. 2-Oxobutanoate + CO2 + NADH + H+ <=> D-erythro-3-Methylmalate + NAD+ (R00994, EC 1.1.1.85). Catalysed by 3-isopropylmalate dehydrogenase: leuB (AMD24_00641).

[Further reactions]
- N-Succinyl-2-L-amino-6-oxoheptanedioate => N-Succinyl-LL-2,6-diaminoheptanedioate. N-Succinyl-LL-2,6-diaminoheptanedioate + 2-Oxoglutarate <=> N-Succinyl-2-L-amino-6-oxoheptanedioate + L-Glutamate (R04475, EC 2.6.1.17). Catalysed by acetylornithine/N-succinyldiaminopimelate aminotransferase: aruC.
- L-Methionine => S-Adenosyl-L-methionine. Orthophosphate + Diphosphate + S-Adenosyl-L-methionine <=> ATP + L-Methionine + H2O (R00177, EC 2.5.1.6). Catalysed by S-adenosylmethionine synthetase: metK (AMD24_00184).
- D-Fructose 6-phosphate <=> D-Fructose 1,6-bisphosphate. ATP + D-Fructose 6-phosphate <=> ADP + D-Fructose 1,6-bisphosphate (R00756, EC 2.7.1.11). Catalysed by ATP-dependent phosphofructokinase / diphosphate-dependent phosphofructokinase: pfkA1 (AMD24_00137).
- D-Fructose 1,6-bisphosphate <=> D-Glyceraldehyde 3-phosphate. D-Fructose 1,6-bisphosphate <=> Glycerone phosphate + D-Glyceraldehyde 3-phosphate (R01068, EC 4.1.2.13). Catalysed by fructose-bisphosphate aldolase, class I: fbaB (AMD24_00008).
- O-Phospho-L-serine => L-Serine. O-Phospho-L-serine + H2O <=> L-Serine + Orthophosphate (R00582, EC 3.1.3.3). Catalysed by phosphoserine phosphatase: yjjG (AMD24_00253).
- Prephenate => Phenylpyruvate. Prephenate <=> Phenylpyruvate + H2O + CO2 (R01373, EC 4.2.1.51). Catalysed by chorismate mutase / prephenate dehydratase: pheA_1, pheA_2.
- Phenylpyruvate => L-Phenylalanine. L-Phenylalanine + 2-Oxoglutarate <=> Phenylpyruvate + L-Glutamate (R00694, EC 2.6.1.1). Catalysed by aspartate aminotransferase: AMD24_00416.
- L-Arogenate => L-Phenylalanine. L-Arogenate <=> L-Phenylalanine + H2O + CO2 (R00691, EC 4.2.1.51). Catalysed by chorismate mutase / prephenate dehydratase: pheA_1, pheA_2.
- D-Ribose 5-phosphate => 5-Phospho-alpha-D-ribose 1-diphosphate. ATP + D-Ribose 5-phosphate <=> AMP + 5-Phospho-alpha-D-ribose 1-diphosphate (R01049, EC 2.7.6.1). Catalysed by ribose-phosphate pyrophosphokinase: prs (AMD24_00805).
- 3-Methyl-2-oxobutanoic acid => alpha-Isopropylmalate. alpha-Isopropylmalate + CoA <=> Acetyl-CoA + 3-Methyl-2-oxobutanoic acid + H2O (R01213, EC 2.3.3.13). Catalysed by 2-isopropylmalate synthase: leuA_1 (AMD24_00537), leuA_2 (AMD24_00787).
- alpha-Isopropylmalate => (2R,3S)-3-Isopropylmalate. (2R,3S)-3-Isopropylmalate <=> alpha-Isopropylmalate (R10170, EC 4.2.1.33). Catalysed by 3-isopropylmalate/(R)-2-methylmalate dehydratase large subunit: leuC; 3-isopropylmalate/(R)-2-methylmalate dehydratase small subunit: leuD.
- (2R,3S)-3-Isopropylmalate => 4-Methyl-2-oxopentanoate. (2R,3S)-3-Isopropylmalate + NAD+ <=> 4-Methyl-2-oxopentanoate + CO2 + NADH + H+ (R10052, EC 1.1.1.85). Catalysed by 3-isopropylmalate dehydrogenase: leuB.
- L-Aspartate <=> Oxaloacetate. L-Aspartate + 2-Oxoglutarate <=> Oxaloacetate + L-Glutamate (R00355, EC 2.6.1.1). Catalysed by aspartate aminotransferase: AMD24_00416.
- Glycine <=> L-Serine. 5,10-Methylenetetrahydrofolate + Glycine + H2O <=> Tetrahydrofolate + L-Serine (R00945, EC 2.1.2.1). Catalysed by glycine hydroxymethyltransferase: glyA (AMD24_00614).
- L-Histidinol => L-Histidine. L-Histidinol + 2 NAD+ + H2O <=> L-Histidine + 2 NADH + 2 H+ (R01158, EC 1.1.1.23). Catalysed by histidinol dehydrogenase: hisD.
- L-Leucine <=> 4-Methyl-2-oxopentanoate. L-Leucine + 2-Oxoglutarate <=> 4-Methyl-2-oxopentanoate + L-Glutamate (R01090, EC 2.6.1.42). Catalysed by branched-chain amino acid aminotransferase: ilvE.

[Modules complete in this genome]
- Lysine biosynthesis, DAP aminotransferase pathway, aspartate => lysine (M00527)
- Valine/isoleucine biosynthesis, pyruvate => valine / 2-oxobutanoate => isoleucine (M00019)
- Tryptophan biosynthesis, chorismate => tryptophan (M00023)
- Ornithine biosynthesis, glutamate => ornithine (M00028)
- Citrate cycle, first carbon oxidation, oxaloacetate => 2-oxoglutarate (M00010)
- PRPP biosynthesis, ribose-5P => PRPP (M00005)
- Threonine biosynthesis, aspartate => homoserine => threonine (M00018)
- Leucine biosynthesis, 2-oxoisovalerate => 2-oxoisocaproate (M00432)
- Arginine biosynthesis, ornithine => arginine (M00844)
